H_volcanii_curated (amyschmid/Haloferax-volcanii-model): Tryptophan metabolism
Organism: an organism or community that the file does not name
10 reactions and 8 genes.
The model file names no subsystems; reactions are grouped by the subsystem or pathway that their identifiers have in BiGG, VMH, KEGG or MetaCyc, so a group may be only a fragment of its pathway.

1. 5-Hydroxykynurenamine decarboxy-lyase, EC 4.1.1.28
   CO2 + 5-Hydroxykynurenamine <-> H+ + 5-Hydroxykynurenine  (cytosol_0)
   Genes: fig|309800__SBML_DOT6SBML_DOT__peg.3564

2. 3-Hydroxy-L-kynurenine hydrolase, EC 3.7.1.3
   H2O + 3-Hydroxy-L-kynurenine -> L-Alanine + H+ + 3-Hydroxyanthranilate  (cytosol_0)
   Genes: fig|309800__SBML_DOT6SBML_DOT__peg.3447

3. Hydorogen-peroxide:hydrogen-peroxide oxidoreductase, EC 1.11.1.21, 1.11.1.6
   4 O2 + 2 3-Hydroxyanthranilate <-> 2 H2O2 + 2 H+ + 2 O2- + Cinnavalininate  (cytosol_0)
   Genes: fig|309800__SBML_DOT6SBML_DOT__peg.2731

4. L-Tryptophan decarboxy-lyase, EC 4.1.1.105, 4.1.1.28
   L-Tryptophan + H+ -> CO2 + Tryptamine  (cytosol_0)
   Genes: fig|309800__SBML_DOT6SBML_DOT__peg.3564

5. L tryptophan indole lyase deaminating pyruvate forming, EC 4.1.99.1
   H2O + L-Tryptophan -> NH3 + Pyruvate + indol  (cytosol_0)
   Genes: fig|309800__SBML_DOT6SBML_DOT__peg.989

6. rxn03366, EC 1.2.1.-
   H2O + NADP + 5-(2'-Formylethyl)-4,6-dihydroxypicolinate <-> NADPH + 2 H+ + 5-(2'-Carboxyethyl)-4,6-dihydroxypicolinate  (cytosol_0)
   Genes: fig|309800__SBML_DOT6SBML_DOT__peg.3431

7. rxn03365, EC 1.2.1.-
   H2O + NAD + 5-(2'-Formylethyl)-4,6-dihydroxypicolinate <-> NADH + 2 H+ + 5-(2'-Carboxyethyl)-4,6-dihydroxypicolinate  (cytosol_0)
   Genes: fig|309800__SBML_DOT6SBML_DOT__peg.3431

8. N-Formyl-L-kynurenine amidohydrolase, EC 3.5.1.9
   H2O + N-Formylkynurenine <-> Formate + H+ + L-Kynurenine  (cytosol_0)
   Genes: (fig|309800__SBML_DOT6SBML_DOT__peg.495) or (fig|309800__SBML_DOT6SBML_DOT__peg.768)

9. 5-Hydroxy-L-tryptophan decarboxy-lyase, EC 4.1.1.28
   H+ + 5-Hydroxy-L-tryptophan <-> CO2 + Serotonin  (cytosol_0)
   Genes: fig|309800__SBML_DOT6SBML_DOT__peg.3564

10. Indole-3-acetamide amidohydrolase, EC 3.5.1.4
   H2O + Indole-3-acetamide -> NH3 + Indoleacetate  (cytosol_0)
   Genes: fig|309800__SBML_DOT6SBML_DOT__peg.1991

Genes: fig|309800__SBML_DOT6SBML_DOT__peg.2731, fig|309800__SBML_DOT6SBML_DOT__peg.3564, fig|309800__SBML_DOT6SBML_DOT__peg.3447, fig|309800__SBML_DOT6SBML_DOT__peg.989, fig|309800__SBML_DOT6SBML_DOT__peg.3431, fig|309800__SBML_DOT6SBML_DOT__peg.495, fig|309800__SBML_DOT6SBML_DOT__peg.768, fig|309800__SBML_DOT6SBML_DOT__peg.1991